AGORA2 Enterococcus faecalis B15725: Fructose and mannose metabolism
Organism: Enterococcus faecalis B15725
11 reactions and 9 genes.

1. D-Fructose 1-Phosphate D-Glyceraldehyde-3-Phosphate-Lyase, EC 4.1.2.13
   D-Fructose 1-phosphate <=> Dihydroxyacetone phosphate + D-Glyceraldehyde  (cytosol)
   Genes: Q93_RS12090
   Rhea 30854; KEGG R02568; MetaNetX MNXR99460

2. Rhamnulose-1-phosphate aldolase, EC 4.1.2.19
   L-Rhamnulose 1-phosphate <=> Dihydroxyacetone phosphate + (S)-lactaldehyde  (cytosol)
   Genes: Q93_RS18475
   MetaNetX MNXR84117

3. Hexokinase (D-Mannose:ATP), EC 2.7.1.1, 2.7.1.7
   ATP + D-Mannose => ADP + H+ + D-Mannose 6-phosphate  (cytosol)
   Rhea 11031; KEGG R01326; MetaNetX MNXR95795

4. Mannose-6-Phosphate Isomerase, EC 5.3.1.8
   D-Mannose 6-phosphate <=> D-Fructose 6-phosphate  (cytosol)
   Genes: Q93_RS07420
   KEGG R01819; MetaNetX MNXR101382

5. mannitol-1-phosphate 5-dehydrogenase, EC 1.1.1.17
   D-Mannitol 1-phosphate + NAD+ <=> D-Fructose 6-phosphate + H+ + NADH  (cytosol)
   Genes: Q93_RS18580
   MetaNetX MNXR83262

6. sorbitol-6-phosphate dehydrogenase, EC 1.1.1.140
   NAD+ + D-Sorbitol 6-phosphate <=> D-Fructose 6-phosphate + H+ + NADH  (cytosol)
   Genes: Q93_RS10450
   MetaNetX MNXR84172

7. Phosphomannomutase, EC 5.4.2.8
   D-Mannose 1-phosphate <=> D-Mannose 6-phosphate  (cytosol)
   Genes: Q93_RS06800
   Rhea 11143; KEGG R01818; MetaNetX MNXR101729

8. L-rhamnose isomerase, EC 5.3.1.14
   L-Rhamnose <=> L-Rhamnulose  (cytosol)
   Genes: Q93_RS18480
   MetaNetX MNXR4630

9. rhamnulokinase, EC 2.7.1.5
   ATP + L-Rhamnulose => ADP + H+ + L-Rhamnulose 1-phosphate  (cytosol)
   Genes: Q93_RS18485
   MetaNetX MNXR4631

10. xylose isomerase, EC 5.3.1.5
   D-glucose <=> D-Fructose  (cytosol)
   Genes: Q93_RS17840
   MetaNetX MNXR93649

11. Hexokinase (D-Fructose:ATP), EC 2.7.1.1, 2.7.1.4
   ATP + D-Fructose => ADP + D-Fructose 6-phosphate + H+  (cytosol)
   KEGG R00867; MetaNetX MNXR100614

Genes: Q93_RS12090, Q93_RS18580, Q93_RS07420, Q93_RS06800, Q93_RS18480, Q93_RS18485, Q93_RS18475, Q93_RS10450, Q93_RS17840